Pyruvate metabolism - Rhizobium leguminosarum bv. trifolii WSM2304
KEGG pathway rlt00620
Organism: Rhizobium leguminosarum bv. trifolii WSM2304 (Prokaryotes > Bacteria > Alphaproteobacteria > Rhizobium)
Genes are placed on KEGG's reference pathway by orthology. The organism may not use every step.
Only part of this genome's gene assignments is listed here.
Class: Metabolism > Carbohydrate metabolism

## Pyruvate oxidation, pyruvate => acetyl-CoA (module M00307, complete in this genome)
1) Pyruvate + Thiamin diphosphate => 2-(alpha-Hydroxyethyl)thiamine diphosphate. Pyruvate + Thiamin diphosphate <=> 2-(alpha-Hydroxyethyl)thiamine diphosphate + CO2 (R00014, EC 1.2.4.1). Catalysed by pyruvate dehydrogenase E1 component subunit alpha: Rleg2_1603; pyruvate dehydrogenase E1 component subunit beta: Rleg2_1604.
2) 2-(alpha-Hydroxyethyl)thiamine diphosphate + Enzyme N6-(lipoyl)lysine <=> [Dihydrolipoyllysine-residue acetyltransferase] S-acetyldihydrolipoyllysine + Thiamin diphosphate (R03270, EC 1.2.4.1). Catalysed by pyruvate dehydrogenase E1 component subunit alpha: Rleg2_1603; pyruvate dehydrogenase E1 component subunit beta: Rleg2_1604.
3) [Dihydrolipoyllysine-residue acetyltransferase] S-acetyldihydrolipoyllysine <=> Acetyl-CoA + Enzyme N6-(dihydrolipoyl)lysine. Acetyl-CoA + Enzyme N6-(dihydrolipoyl)lysine <=> CoA + [Dihydrolipoyllysine-residue acetyltransferase] S-acetyldihydrolipoyllysine (R02569, EC 2.3.1.12). Catalysed by pyruvate dehydrogenase E2 component (dihydrolipoyllysine-residue acetyltransferase): Rleg2_1605.
  Alternative to steps 1-3: Pyruvate => Acetyl-CoA. Pyruvate + CoA + NAD+ <=> Acetyl-CoA + CO2 + NADH + H+ (R00209, EC 1.2.1.104). Catalysed by pyruvate dehydrogenase E1 component subunit alpha: Rleg2_1603; pyruvate dehydrogenase E1 component subunit beta: Rleg2_1604; dihydrolipoyl dehydrogenase: Rleg2_1608, Rleg2_3674, Rleg2_4388; pyruvate dehydrogenase E2 component (dihydrolipoyllysine-residue acetyltransferase): Rleg2_1605.
4) Enzyme N6-(dihydrolipoyl)lysine <=> Enzyme N6-(lipoyl)lysine. Enzyme N6-(dihydrolipoyl)lysine + NAD+ <=> Enzyme N6-(lipoyl)lysine + NADH + H+ (R07618, EC 1.8.1.4). Catalysed by dihydrolipoyl dehydrogenase: Rleg2_1608, Rleg2_3674, Rleg2_4388.

## CAM (Crassulacean acid metabolism), light (module M00169, complete in this genome)
1) (S)-Malate <=> Pyruvate + CO2. (S)-Malate + NADP+ <=> Pyruvate + CO2 + NADPH + H+ (R00216, EC 1.1.1.40). Catalysed by malate dehydrogenase (oxaloacetate-decarboxylating)(NADP+): Rleg2_0033, Rleg2_1993.
2) Pyruvate <=> Phosphoenolpyruvate. ATP + Pyruvate + Orthophosphate <=> AMP + Phosphoenolpyruvate + Diphosphate (R00206, EC 2.7.9.1). Catalysed by pyruvate, orthophosphate dikinase: Rleg2_0662.

## Further reactions
  Acetyl phosphate <=> Acetate. ATP + Acetate <=> ADP + Acetyl phosphate (R00315, EC 2.7.2.1). Catalysed by acetate kinase: Rleg2_3179.
  Oxaloacetate <=> (S)-Malate. (S)-Malate + NAD+ <=> Oxaloacetate + NADH + H+ (R00342, EC 1.1.1.37). Catalysed by malate dehydrogenase: Rleg2_3685.
  Phosphoenolpyruvate => Pyruvate. ATP + Pyruvate <=> ADP + Phosphoenolpyruvate (R00200, EC 2.7.1.40). Catalysed by pyruvate kinase: Rleg2_3289.
  Acetyl phosphate => Acetate. Acetyl phosphate + H2O <=> Acetate + Orthophosphate (R00317, EC 3.6.1.7). Catalysed by acylphosphatase: Rleg2_2011.
  Acetate <=> Acetyl adenylate. ATP + Acetate <=> Diphosphate + Acetyl adenylate (R00316, EC 6.2.1.1). Catalysed by acetyl-CoA synthetase: Rleg2_3543, Rleg2_3920, Rleg2_6131.
  Acetyl adenylate <=> Acetyl-CoA. Acetyl adenylate + CoA <=> AMP + Acetyl-CoA (R00236, EC 6.2.1.1). Catalysed by acetyl-CoA synthetase: Rleg2_3543, Rleg2_3920, Rleg2_6131.
  Acetyl-CoA => Acetoacetyl-CoA. 2 Acetyl-CoA <=> CoA + Acetoacetyl-CoA (R00238, EC 2.3.1.9). Catalysed by acetyl-CoA C-acetyltransferase: Rleg2_0214, Rleg2_3822, Rleg2_4383, Rleg2_4676, Rleg2_6077, Rleg2_6128.
  Acetyl-CoA => (S)-Malate. (S)-Malate + CoA <=> Acetyl-CoA + H2O + Glyoxylate (R00472, EC 2.3.3.9). Catalysed by malate synthase: Rleg2_3986.
  Pyruvate => Oxaloacetate. ATP + Pyruvate + HCO3- <=> ADP + Orthophosphate + Oxaloacetate (R00344, EC 6.4.1.1). Catalysed by pyruvate carboxylase: Rleg2_3839, Rleg2_6118.
  Acetyl-CoA => Malonyl-CoA. ATP + Acetyl-CoA + HCO3- <=> ADP + Orthophosphate + Malonyl-CoA (R00742, EC 6.4.1.2). Catalysed by acetyl-CoA carboxylase, biotin carboxylase subunit: Rleg2_1536, Rleg2_4556; acetyl-CoA carboxylase carboxyl transferase subunit alpha: Rleg2_3599; acetyl-CoA carboxylase carboxyl transferase subunit beta: Rleg2_3956; acetyl-CoA carboxylase biotin carboxyl carrier protein: Rleg2_1537, Rleg2_4557.
  Acetyl-CoA <=> Acetate. Acetyl-CoA + Propanoate <=> Acetate + Propanoyl-CoA (R00928, EC 2.8.3.1). Catalysed by propionate CoA-transferase: Rleg2_1375.
  Acetyl-CoA => alpha-Isopropylmalate. alpha-Isopropylmalate + CoA <=> Acetyl-CoA + 3-Methyl-2-oxobutanoic acid + H2O (R01213, EC 2.3.3.13). Catalysed by 2-isopropylmalate synthase: Rleg2_1032, Rleg2_2804.
  (R)-Lactate => Pyruvate. (R)-Lactate + 2 Ferricytochrome c <=> Pyruvate + 2 Ferrocytochrome c + 2 H+ (R00197, EC 1.1.2.4). Catalysed by D-lactate dehydrogenase (cytochrome): Rleg2_2548.
  Oxaloacetate <=> Phosphoenolpyruvate. ATP + Oxaloacetate <=> ADP + Phosphoenolpyruvate + CO2 (R00341, EC 4.1.1.49). Catalysed by phosphoenolpyruvate carboxykinase (ATP): Rleg2_3970.
  Phosphoenolpyruvate => Pyruvate. Nucleoside triphosphate + Pyruvate <=> NDP + Phosphoenolpyruvate (R02320, EC 2.7.1.40). Catalysed by pyruvate kinase: Rleg2_3289.
  (S)-Malate <=> Fumarate. (S)-Malate <=> Fumarate + H2O (R01082, EC 4.2.1.2). Catalysed by fumarate hydratase, class I: Rleg2_2018, Rleg2_6119; fumarate hydratase, class II: Rleg2_2016.
  (S)-Lactate => Pyruvate. (S)-Lactate + 2 Ferricytochrome c <=> Pyruvate + 2 Ferrocytochrome c + 2 H+ (R00196, EC 1.1.2.3). Catalysed by L-lactate dehydrogenase (cytochrome): Rleg2_0068, Rleg2_2875, Rleg2_4469.
  Ethanol <=> Acetaldehyde. Ethanol + NADP+ <=> Acetaldehyde + NADPH + H+ (R00746, EC 1.1.1.2). Catalysed by alcohol dehydrogenase (NADP+): Rleg2_2499.
  Acetaldehyde <=> Acetate. Acetaldehyde + NAD+ + H2O <=> Acetate + NADH + H+ (R00710, EC 1.2.1.3). Catalysed by aldehyde dehydrogenase (NAD+): Rleg2_4420, Rleg2_4997, Rleg2_5299, Rleg2_6310.
  Acetaldehyde <=> Acetate. Acetaldehyde + NADP+ + H2O <=> Acetate + NADPH + H+ (R00711, EC 1.2.1.-). Catalysed by aldehyde dehydrogenase: Rleg2_3506.
  Ethanol <=> Acetaldehyde. Ethanol + NAD+ <=> Acetaldehyde + NADH + H+ (R00754, EC 1.1.1.1). Catalysed by alcohol dehydrogenase: Rleg2_0831, Rleg2_2113; S-(hydroxymethyl)glutathione dehydrogenase / alcohol dehydrogenase: Rleg2_1875, Rleg2_4918, Rleg2_4957.
  (R)-S-Lactoylglutathione => (R)-Lactate. (R)-S-Lactoylglutathione + H2O <=> Glutathione + (R)-Lactate (R01736, EC 3.1.2.6). Catalysed by hydroxyacylglutathione hydrolase: Rleg2_2753, Rleg2_3582.
  (R)-Lactaldehyde <=> Methylglyoxal. (R)-Lactaldehyde + NAD+ <=> Methylglyoxal + NADH + H+ (R02527, EC 1.1.1.79). Catalysed by glyoxylate/hydroxypyruvate reductase: Rleg2_4136, Rleg2_4424.
  (R)-S-Lactoylglutathione <=> Methylglyoxal. (R)-S-Lactoylglutathione <=> Glutathione + Methylglyoxal (R02530, EC 4.4.1.5). Catalysed by lactoylglutathione lyase: Rleg2_0141, Rleg2_1549, Rleg2_3400.

## Modules complete in this genome
  Pyruvate oxidation, pyruvate => acetyl-CoA (M00307)
  CAM (Crassulacean acid metabolism), light (M00169)
